One subsystem of AGORA2 Shigella flexneri 2002017, a genome-scale metabolic model of Shigella flexneri 2002017, version 2.01: 5 reactions and 5 genes.

1. Propanoate:CoA ligase (AMP-forming) irreversible
   ATP + H+ + Propionate -> Propinol adenylate + Diphosphate  (cytosol)
   Genes: g.2556.peg.4213 or g.2556.peg.4322

2. Propinol Adenylate:Coa Ligase (AMP-Forming) Ec:6.2.1.17 Ec:6.2.1.1
   Propinol adenylate + CoA <-> AMP + H+ + Propanoyl-CoA  (cytosol)
   Genes: g.2556.peg.4322 or g.2556.peg.4213
   MetaNetX MNXR5630

3. ATP:(R)-Glycerate 3-Phosphotransferase Ec:2.7.1.31
   ATP + D-glycerate -> 3-Phospho-D-glycerate + ADP + H+  (cytosol)
   Genes: g.2556.peg.1446 or g.2556.peg.2621
   MetaNetX MNXR2756

4. Isocitrate:NADP+ Oxidoreductase (Decarboxylating) Ec:1.1.1.42
   Isocitrate + NADP+ <-> oxalatosuccinate(3-) + H+ + NADPH  (cytosol)
   Genes: g.2556.peg.920
   KEGG R01899; MetaNetX MNXR105340

5. Oxalosuccinate:NADP+ Oxidoreductase (Decarboxylating) Ec:1.1.1.42
   oxalatosuccinate(3-) + H+ -> 2-Oxoglutarate + CO2  (cytosol)
   Genes: g.2556.peg.920
   KEGG R00268; MetaNetX MNXR105305

Subsystem: Unassigned